Pathway: Microbial metabolism in diverse environments - Corynebacterium bovis
KEGG pathway cbov01120
Organism: Corynebacterium bovis (Prokaryotes > Bacteria > Actinomycetota > Corynebacterium)
Genes are placed on KEGG's reference pathway by orthology. The organism may not use every step.
Only part of this genome's gene assignments is listed here.
Class: Pathway map

[Pentose phosphate pathway (Pentose phosphate cycle) (module M00004, complete in this genome)]
Step 1: beta-D-Glucose 6-phosphate <=> D-Glucono-1,5-lactone 6-phosphate. beta-D-Glucose 6-phosphate + NADP+ <=> D-Glucono-1,5-lactone 6-phosphate + NADPH + H+ (R02736, EC 1.1.1.363, 1.1.1.49). Catalysed by glucose-6-phosphate 1-dehydrogenase: zwf (CBOVI_05495). Alternatively: beta-D-Glucose 6-phosphate + NAD+ <=> D-Glucono-1,5-lactone 6-phosphate + NADH + H+ (R10907, EC 1.1.1.363). Catalysed by glucose-6-phosphate 1-dehydrogenase: zwf.
Step 2: D-Glucono-1,5-lactone 6-phosphate <=> 6-Phospho-D-gluconate. D-Glucono-1,5-lactone 6-phosphate + H2O <=> 6-Phospho-D-gluconate (R02035, EC 3.1.1.31). Catalysed by 6-phosphogluconolactonase: pgl (CBOVI_05485).
Step 3: 6-Phospho-D-gluconate <=> D-Ribulose 5-phosphate. 6-Phospho-D-gluconate + NADP+ <=> D-Ribulose 5-phosphate + CO2 + NADPH + H+ (R01528, EC 1.1.1.44). Catalysed by 6-phosphogluconate dehydrogenase: gndA (CBOVI_05980). Alternatively: 6-Phospho-D-gluconate + NAD+ <=> D-Ribulose 5-phosphate + CO2 + NADH + H+ (R10221, EC 1.1.1.343). Catalysed by 6-phosphogluconate dehydrogenase: gndA.
Step 4: D-Ribulose 5-phosphate <=> D-Xylulose 5-phosphate (R01529, EC 5.1.3.1). Catalysed by ribulose-phosphate 3-epimerase: rpe (CBOVI_05410).
Step 5: From the product of step 3: D-Ribulose 5-phosphate <=> D-Ribose 5-phosphate. D-Ribose 5-phosphate <=> D-Ribulose 5-phosphate (R01056, EC 5.3.1.6). Catalysed by ribose 5-phosphate isomerase B: rpiB (CBOVI_07690).
Step 6: D-Ribose 5-phosphate + D-Xylulose 5-phosphate <=> Sedoheptulose 7-phosphate + D-Glyceraldehyde 3-phosphate. Sedoheptulose 7-phosphate + D-Glyceraldehyde 3-phosphate <=> D-Ribose 5-phosphate + D-Xylulose 5-phosphate (R01641, EC 2.2.1.1). Catalysed by transketolase: tkt (CBOVI_05505).
Step 7: Sedoheptulose 7-phosphate + D-Glyceraldehyde 3-phosphate <=> D-Erythrose 4-phosphate + D-Fructose 6-phosphate (R08575, EC 2.2.1.2). Catalysed by transaldolase: tal (CBOVI_05500).
Step 8: D-Erythrose 4-phosphate + D-Xylulose 5-phosphate <=> D-Fructose 6-phosphate + D-Glyceraldehyde 3-phosphate. D-Fructose 6-phosphate + D-Glyceraldehyde 3-phosphate <=> D-Erythrose 4-phosphate + D-Xylulose 5-phosphate (R01067, EC 2.2.1.1). Catalysed by transketolase: tkt.
Step 9: D-Fructose 6-phosphate <=> alpha-D-Glucose 6-phosphate. alpha-D-Glucose 6-phosphate <=> D-Fructose 6-phosphate (R13199, EC 5.3.1.9). Catalysed by glucose-6-phosphate isomerase: pgi (CBOVI_08070).
Step 10: alpha-D-Glucose 6-phosphate <=> beta-D-Glucose 6-phosphate (R02739, EC 5.3.1.9). Catalysed by glucose-6-phosphate isomerase: pgi.

[Phosphate acetyltransferase-acetate kinase pathway, acetyl-CoA => acetate (module M00579, complete in this genome)]
Step 1: Acetyl-CoA <=> Acetyl phosphate. Acetyl-CoA + Orthophosphate <=> CoA + Acetyl phosphate (R00230, EC 2.3.1.8). Catalysed by phosphate acetyltransferase: pta (CBOVI_09105).
Step 2: Acetyl phosphate <=> Acetate. ATP + Acetate <=> ADP + Acetyl phosphate (R00315, EC 2.7.2.1). Catalysed by acetate kinase: ackA (CBOVI_09100).

[CAM (Crassulacean acid metabolism), dark (module M00168, complete in this genome)]
Step 1: Phosphoenolpyruvate + CO2 <=> Oxaloacetate. Orthophosphate + Oxaloacetate <=> H2O + Phosphoenolpyruvate + CO2 (R00345, EC 4.1.1.31). Catalysed by phosphoenolpyruvate carboxylase: ppc (CBOVI_05475).
Step 2: Oxaloacetate <=> (S)-Malate. (S)-Malate + NAD+ <=> Oxaloacetate + NADH + H+ (R00342, EC 1.1.1.37). Catalysed by malate dehydrogenase: mdh (CBOVI_07630).

[Reductive pentose phosphate cycle (Calvin cycle) (module M00165, partly present)]
Step 1: CO2 + D-Ribulose 1,5-bisphosphate <=> 3-Phospho-D-glycerate. Reaction R00024.
Step 2: 3-Phospho-D-glycerate <=> 3-Phospho-D-glyceroyl phosphate. ATP + 3-Phospho-D-glycerate <=> ADP + 3-Phospho-D-glyceroyl phosphate (R01512, EC 2.7.2.3). Catalysed by phosphoglycerate kinase: pgk (CBOVI_05465).
Step 3: 3-Phospho-D-glyceroyl phosphate <=> D-Glyceraldehyde 3-phosphate. D-Glyceraldehyde 3-phosphate + Orthophosphate + NAD+ <=> 3-Phospho-D-glyceroyl phosphate + NADH + H+ (R01061, EC 1.2.1.12). Catalysed by glyceraldehyde 3-phosphate dehydrogenase (phosphorylating): gap (CBOVI_05460).
Step 4: D-Glyceraldehyde 3-phosphate <=> Glycerone phosphate (R01015, EC 5.3.1.1). Catalysed by triosephosphate isomerase (TIM): tpiA (CBOVI_05470).
Step 5: D-Glyceraldehyde 3-phosphate + Glycerone phosphate <=> D-Fructose 1,6-bisphosphate. D-Fructose 1,6-bisphosphate <=> Glycerone phosphate + D-Glyceraldehyde 3-phosphate (R01068, EC 4.1.2.13). Catalysed by fructose-bisphosphate aldolase, class II: fba (CBOVI_09330).
Step 6: D-Fructose 1,6-bisphosphate <=> D-Fructose 6-phosphate. D-Fructose 1,6-bisphosphate + H2O <=> D-Fructose 6-phosphate + Orthophosphate (R00762, EC 3.1.3.11). Catalysed by fructose-1,6-bisphosphatase II: glpX (CBOVI_03560).
Step 7: D-Fructose 6-phosphate + D-Glyceraldehyde 3-phosphate <=> D-Erythrose 4-phosphate + D-Xylulose 5-phosphate. Reaction R01067 (tkt), as in step 8 of module M00004.
Step 8: D-Erythrose 4-phosphate + Glycerone phosphate <=> Sedoheptulose 1,7-bisphosphate. Sedoheptulose 1,7-bisphosphate <=> Glycerone phosphate + D-Erythrose 4-phosphate (R01829, EC 4.1.2.13). Catalysed by fructose-bisphosphate aldolase, class II: fba.
Step 9: From the product of step 7: D-Erythrose 4-phosphate + D-Fructose 6-phosphate <=> Sedoheptulose 7-phosphate + D-Glyceraldehyde 3-phosphate. Reaction R08575 (tal), as in step 7 of module M00004.
Step 10: From the product of step 8: Sedoheptulose 1,7-bisphosphate <=> Sedoheptulose 7-phosphate. Reaction R01845.
Step 11: Sedoheptulose 7-phosphate + D-Glyceraldehyde 3-phosphate <=> D-Ribose 5-phosphate + D-Xylulose 5-phosphate. Reaction R01641 (tkt), as in step 6 of module M00004.
Step 12: D-Ribose 5-phosphate <=> D-Ribulose 5-phosphate. Reaction R01056 (rpiB), as in step 5 of module M00004.
Step 13: From the product of step 11: D-Xylulose 5-phosphate <=> D-Ribulose 5-phosphate. Reaction R01529 (rpe), as in step 4 of module M00004.
Step 14: D-Ribulose 5-phosphate <=> D-Ribulose 1,5-bisphosphate. Reaction R01523.

[Methylcitrate cycle (module M00982, partly present)]
Step 1: Oxaloacetate + Propanoyl-CoA <=> 2-Methylcitrate. Reaction R00931.
Step 2: 2-Methylcitrate <=> 2-Methyl-trans-aconitate. Reaction R11263.
Step 3: 2-Methyl-trans-aconitate <=> (Z)-But-2-ene-1,2,3-tricarboxylate. Reaction R11264.
Step 4: (Z)-But-2-ene-1,2,3-tricarboxylate <=> (2S,3R)-3-Hydroxybutane-1,2,3-tricarboxylate. (2S,3R)-3-Hydroxybutane-1,2,3-tricarboxylate <=> (Z)-But-2-ene-1,2,3-tricarboxylate + H2O (R04425, EC 4.2.1.99). Catalysed by aconitate hydratase A / 2-methylisocitrate dehydratase: acn (CBOVI_05600).
Step 5: (2S,3R)-3-Hydroxybutane-1,2,3-tricarboxylate <=> Succinate. (2S,3R)-3-Hydroxybutane-1,2,3-tricarboxylate <=> Pyruvate + Succinate (R00409, EC 4.1.3.30). Catalysed by isocitrate/methylisocitrate lyase: aceA (CBOVI_01395).
Step 6: Succinate <=> Fumarate. Quinone + Succinate <=> Hydroquinone + Fumarate (R02164, EC 1.3.5.1). Catalysed by succinate dehydrogenase flavoprotein subunit: frdA (CBOVI_01420); succinate dehydrogenase iron-sulfur subunit: frdB (CBOVI_01425); succinate dehydrogenase cytochrome b subunit: CBOVI_01415.
Step 7: Fumarate <=> (S)-Malate. (S)-Malate <=> Fumarate + H2O (R01082, EC 4.2.1.2). Catalysed by fumarate hydratase, class II: fumC (CBOVI_03555).
Step 8: (S)-Malate <=> Oxaloacetate. Reaction R00342 (mdh), as in step 2 of module M00168. Alternatively: (S)-Malate + Quinone <=> Oxaloacetate + Hydroquinone (R00361, EC 1.1.5.4). Catalysed by malate dehydrogenase (quinone): mqo (CBOVI_04595).

[Assimilatory sulfate reduction, sulfate => H2S (module M00176, partly present)]
Step 1: Sulfate <=> Adenylyl sulfate. ATP + Sulfate <=> Diphosphate + Adenylyl sulfate (R00529, EC 2.7.7.4). Catalysed by sulfate adenylyltransferase subunit 1: cysNC (CBOVI_09120); sulfate adenylyltransferase subunit 2: cysD (CBOVI_09125).
Step 2: Adenylyl sulfate <=> 3'-Phosphoadenylyl sulfate. Reaction R00509.
Step 3: 3'-Phosphoadenylyl sulfate <=> Sulfite. Thioredoxin + 3'-Phosphoadenylyl sulfate <=> Thioredoxin disulfide + Sulfite + Adenosine 3',5'-bisphosphate (R02021, EC 1.8.4.8). Catalysed by phosphoadenosine phosphosulfate reductase: cysH (CBOVI_09130).
Step 4: Sulfite <=> Hydrogen sulfide. Hydrogen sulfide + 6 Oxidized ferredoxin + 3 H2O <=> Sulfite + 6 Reduced ferredoxin + 6 H+ (R00859, EC 1.8.7.1). Catalysed by sulfite reductase (ferredoxin): sir (CBOVI_09140).

[Further reactions]
  Acetyl-CoA <=> Malonyl-CoA. ATP + Acetyl-CoA + HCO3- <=> ADP + Orthophosphate + Malonyl-CoA (R00742, EC 6.4.1.2). Catalysed by acetyl-CoA/propionyl-CoA/long-chain acyl-CoA carboxylase, biotin carboxylase, biotin carboxyl carrier protein: accA1 (CBOVI_02585).
  3-Hydroxypropionyl-CoA <=> Propenoyl-CoA. 3-Hydroxypropionyl-CoA <=> Propenoyl-CoA + H2O (R03045, EC 4.2.1.17). Catalysed by enoyl-CoA hydratase: echA8 (CBOVI_08400); 3-hydroxyacyl-CoA dehydrogenase / enoyl-CoA hydratase / 3-hydroxybutyryl-CoA epimerase: fadJ (CBOVI_09640).
  Propanoyl-CoA <=> (S)-Methylmalonyl-CoA. ATP + Propanoyl-CoA + HCO3- <=> ADP + Orthophosphate + (S)-Methylmalonyl-CoA (R01859, EC 6.4.1.3). Catalysed by acetyl-CoA/propionyl-CoA/long-chain acyl-CoA carboxylase, biotin carboxylase, biotin carboxyl carrier protein: accA1; propionyl-CoA/long-chain acyl-CoA carboxylase carboxyl transferase subunit: accD1 (CBOVI_02610); acyl-CoA carboxylase epsilon subunit: CBOVI_02605.
  Crotonoyl-CoA <=> (S)-3-Hydroxybutanoyl-CoA. (S)-3-Hydroxybutanoyl-CoA <=> Crotonoyl-CoA + H2O (R03026, EC 4.2.1.17). Catalysed by enoyl-CoA hydratase: echA8; 3-hydroxyacyl-CoA dehydrogenase / enoyl-CoA hydratase / 3-hydroxybutyryl-CoA epimerase: fadJ.
  (S)-3-Hydroxybutanoyl-CoA <=> Acetoacetyl-CoA. (S)-3-Hydroxybutanoyl-CoA + NAD+ <=> Acetoacetyl-CoA + NADH + H+ (R01975, EC 1.1.1.35). Catalysed by 3-hydroxyacyl-CoA dehydrogenase / enoyl-CoA hydratase / 3-hydroxybutyryl-CoA epimerase: fadJ.
  Acetoacetyl-CoA <=> Acetyl-CoA. 2 Acetyl-CoA <=> CoA + Acetoacetyl-CoA (R00238, EC 2.3.1.9). Catalysed by acetyl-CoA C-acetyltransferase: CBOVI_03040, fadI (CBOVI_06310), fadA (CBOVI_09635).
  2-Oxoglutarate <=> Isocitrate. Isocitrate + NADP+ <=> 2-Oxoglutarate + CO2 + NADPH + H+ (R00267, EC 1.1.1.42). Catalysed by isocitrate dehydrogenase: icd (CBOVI_02430).
  Isocitrate <=> cis-Aconitate. Isocitrate <=> cis-Aconitate + H2O (R01900, EC 4.2.1.3). Catalysed by aconitate hydratase: acn.
  cis-Aconitate <=> Citrate. Citrate <=> cis-Aconitate + H2O (R01325, EC 4.2.1.3). Catalysed by aconitate hydratase: acn.
  Oxaloacetate + Acetyl-CoA <=> Citrate. Citrate + CoA <=> Acetyl-CoA + H2O + Oxaloacetate (R00351, EC 2.3.3.1). Catalysed by citrate synthase: gltA2 (CBOVI_08280).
  Isocitrate <=> Oxalosuccinate. Isocitrate + NADP+ <=> Oxalosuccinate + NADPH + H+ (R01899, EC 1.1.1.42). Catalysed by isocitrate dehydrogenase: icd.
  Oxalosuccinate <=> 2-Oxoglutarate. Oxalosuccinate <=> 2-Oxoglutarate + CO2 (R00268, EC 1.1.1.42). Catalysed by isocitrate dehydrogenase: icd.
  2-Oxoglutarate <=> L-Glutamate. L-Glutamate + NADP+ + H2O <=> 2-Oxoglutarate + Ammonia + NADPH + H+ (R00248, EC 1.4.1.13, 1.4.1.4). Catalysed by glutamate dehydrogenase (NADP+): gdhA (CBOVI_04435); glutamate synthase (NADPH) large chain: gltB2 (CBOVI_10090); glutamate synthase (NADPH) small chain: gltB1 (CBOVI_10085).
  5-Oxopentanoate <=> Glutarate. 5-Oxopentanoate + NAD+ + H2O <=> Glutarate + NADH + H+ (R02401, EC 1.2.1.20). Catalysed by succinate-semialdehyde dehydrogenase / glutarate-semialdehyde dehydrogenase: gabD1 (CBOVI_03405), gabD2 (CBOVI_03455), gabD3 (CBOVI_07350), gabD4 (CBOVI_08065), gabD5 (CBOVI_08940).
  Glycine <=> L-Serine. 5,10-Methylenetetrahydrofolate + Glycine + H2O <=> Tetrahydrofolate + L-Serine (R00945, EC 2.1.2.1). Catalysed by glycine hydroxymethyltransferase: glyA1 (CBOVI_03500).
  2-Phospho-D-glycerate <=> Phosphoenolpyruvate. 2-Phospho-D-glycerate <=> Phosphoenolpyruvate + H2O (R00658, EC 4.2.1.11). Catalysed by enolase 1/2/3: eno (CBOVI_03380).
  2-(1,2-Epoxy-1,2-dihydrophenyl)acetyl-CoA <=> 2-Oxepin-2(3H)-ylideneacetyl-CoA (R09837, EC 5.3.3.18). Catalysed by 2-(1,2-epoxy-1,2-dihydrophenyl)acetyl-CoA isomerase: paaG (CBOVI_03510).
  3-Oxo-5,6-dehydrosuberyl-CoA <=> 5-Carboxy-2-pentenoyl-CoA. 3-Oxo-5,6-dehydrosuberyl-CoA + CoA <=> 5-Carboxy-2-pentenoyl-CoA + Acetyl-CoA (R09839, EC 2.3.1.223). Catalysed by 2-(1,2-epoxy-1,2-dihydrophenyl)acetyl-CoA isomerase: paaG.
  5-Carboxy-2-pentenoyl-CoA <=> (3S)-3-Hydroxyadipyl-CoA. 5-Carboxy-2-pentenoyl-CoA + H2O <=> (3S)-3-Hydroxyadipyl-CoA (R06942, EC 4.2.1.17). Catalysed by enoyl-CoA hydratase: echA8; 3-hydroxyacyl-CoA dehydrogenase / enoyl-CoA hydratase / 3-hydroxybutyryl-CoA epimerase: fadJ.
  (3S)-3-Hydroxyadipyl-CoA <=> 3-Oxoadipyl-CoA. (3S)-3-Hydroxyadipyl-CoA + NAD+ <=> 3-Oxoadipyl-CoA + NADH + H+ (R06941, EC 1.1.1.157, 1.1.1.35). Catalysed by 3-hydroxybutyryl-CoA dehydrogenase: mmgB (CBOVI_00360), fadB2 (CBOVI_07310); 3-hydroxyacyl-CoA dehydrogenase / enoyl-CoA hydratase / 3-hydroxybutyryl-CoA epimerase: fadJ.
  10-Formyltetrahydrofolate <=> 5,10-Methenyltetrahydrofolate. 5,10-Methenyltetrahydrofolate + H2O <=> 10-Formyltetrahydrofolate + H+ (R01655, EC 3.5.4.9). Catalysed by methylenetetrahydrofolate dehydrogenase (NADP+) / methenyltetrahydrofolate cyclohydrolase: folD (CBOVI_02405).
  5,10-Methenyltetrahydrofolate <=> 5,10-Methylenetetrahydrofolate. 5,10-Methylenetetrahydrofolate + NADP+ <=> 5,10-Methenyltetrahydrofolate + NADPH (R01220, EC 1.5.1.5). Catalysed by methylenetetrahydrofolate dehydrogenase (NADP+) / methenyltetrahydrofolate cyclohydrolase: folD.
  5,10-Methylenetetrahydrofolate <=> 5-Methyltetrahydrofolate. 5-Methyltetrahydrofolate + NAD+ <=> 5,10-Methylenetetrahydrofolate + NADH + H+ (R07168, EC 1.5.1.54). Catalysed by methylenetetrahydrofolate reductase (NADH): metF (CBOVI_06705).
  Cadaverine <=> 5-Aminopentanal. Cadaverine + 2-Oxoglutarate <=> 5-Aminopentanal + L-Glutamate (R12214, EC 2.6.1.82). Catalysed by putrescine aminotransferase: patA (CBOVI_10045).
  (2R)-3-Sulfolactate <=> 3-Sulfopyruvate. (2R)-3-Sulfolactate + NAD+ <=> 3-Sulfopyruvate + NADH + H+ (R07136, EC 1.1.1.37). Catalysed by malate dehydrogenase: mdh.
  L-Aspartate <=> 4-Phospho-L-aspartate. ATP + L-Aspartate <=> ADP + 4-Phospho-L-aspartate (R00480, EC 2.7.2.4). Catalysed by aspartate kinase: lysC (CBOVI_01110).
  4-Phospho-L-aspartate <=> L-Aspartate 4-semialdehyde. L-Aspartate 4-semialdehyde + Orthophosphate + NADP+ <=> 4-Phospho-L-aspartate + NADPH + H+ (R02291, EC 1.2.1.11). Catalysed by aspartate-semialdehyde dehydrogenase: asd (CBOVI_01115).
  2-Hydroxy-5-carboxymethylmuconate semialdehyde <=> 5-Carboxymethyl-2-hydroxymuconate. 2-Hydroxy-5-carboxymethylmuconate semialdehyde + NAD+ + H2O <=> 5-Carboxymethyl-2-hydroxymuconate + NADH + H+ (R04418, EC 1.2.1.60). Catalysed by 5-carboxymethyl-2-hydroxymuconic-semialdehyde dehydrogenase: amnC (CBOVI_08920).
  Glycerone <=> Glycerone phosphate. ATP + Glycerone <=> ADP + Glycerone phosphate (R01011, EC 2.7.1.29). Catalysed by triose/dihydroxyacetone kinase / FAD-AMP lyase (cyclizing): dhaK (CBOVI_03310).
  D-Fructose 6-phosphate <=> D-Fructose 1,6-bisphosphate. ATP + D-Fructose 6-phosphate <=> ADP + D-Fructose 1,6-bisphosphate (R00756, EC 2.7.1.11). Catalysed by ATP-dependent phosphofructokinase / diphosphate-dependent phosphofructokinase: pfkA (CBOVI_04095).
  Glycolate <=> Glyoxylate. Glycolate + Oxygen <=> Glyoxylate + Hydrogen peroxide (R00475, EC 1.1.3.15). Catalysed by glycolate dehydrogenase FAD-linked subunit: CBOVI_05715, CBOVI_07115.
  Glycolate <=> Glyoxylate. Glycolate + Acceptor <=> Glyoxylate + Reduced acceptor (R00476, EC 1.1.99.14). Catalysed by glycolate dehydrogenase FAD-linked subunit: CBOVI_05715, CBOVI_07115.
  Succinate <=> Succinyl-CoA. Succinyl-CoA + Acetate <=> Acetyl-CoA + Succinate (R10343, EC 2.8.3.18). Catalysed by succinyl-CoA:acetate CoA-transferase: cat1 (CBOVI_08450).
  (S)-Malate <=> Glyoxylate. (S)-Malate + CoA <=> Acetyl-CoA + H2O + Glyoxylate (R00472, EC 2.3.3.9). Catalysed by malate synthase: glcB (CBOVI_01400).
  Pyruvate <=> Phosphoenolpyruvate. ATP + Pyruvate <=> ADP + Phosphoenolpyruvate (R00200, EC 2.7.1.40). Catalysed by pyruvate kinase: pyk (CBOVI_06390).
  Pyruvate <=> Acetyl-CoA. Pyruvate + CoA + NAD+ <=> Acetyl-CoA + CO2 + NADH + H+ (R00209, EC 1.2.1.104). Catalysed by pyruvate dehydrogenase E1 component: aceE (CBOVI_07050); dihydrolipoyl dehydrogenase: lpd (CBOVI_01390); pyruvate dehydrogenase E2 component (dihydrolipoyllysine-residue acetyltransferase): dlaT (CBOVI_06855).
  Pyruvate + Succinate semialdehyde <=> 2,4-Dihydroxyhept-2-enedioate. Succinate semialdehyde + Pyruvate <=> 2,4-Dihydroxyhept-2-enedioate (R01647, EC 4.1.2.52). Catalysed by 4-hydroxy-2-oxoheptanedioate aldolase: hpcH (CBOVI_08935).
  Succinate semialdehyde <=> Succinate. Succinate semialdehyde + NAD+ + H2O <=> Succinate + NADH + H+ (R00713, EC 1.2.1.16). Catalysed by succinate-semialdehyde dehydrogenase / glutarate-semialdehyde dehydrogenase: gabD1, gabD2, gabD3, gabD4, gabD5.
  Succinate semialdehyde <=> Succinate. Succinate semialdehyde + NADP+ + H2O <=> Succinate + NADPH + H+ (R00714, EC 1.2.1.16, 1.2.1.79). Catalysed by succinate-semialdehyde dehydrogenase / glutarate-semialdehyde dehydrogenase: gabD1, gabD2, gabD3, gabD4, gabD5.
  (S)-3-Hydroxybutanoyl-CoA <=> Acetoacetyl-CoA. (S)-3-Hydroxybutanoyl-CoA + NADP+ <=> Acetoacetyl-CoA + NADPH + H+ (R01976, EC 1.1.1.157). Catalysed by 3-hydroxybutyryl-CoA dehydrogenase: mmgB, fadB2.
  Oxaloacetate <=> Phosphoenolpyruvate. GTP + Oxaloacetate <=> GDP + Phosphoenolpyruvate + CO2 (R00431, EC 4.1.1.32). Catalysed by phosphoenolpyruvate carboxykinase (GTP): pckG (CBOVI_09660).
  Oxaloacetate <=> Phosphoenolpyruvate. ITP + Oxaloacetate <=> IDP + Phosphoenolpyruvate + CO2 (R00726, EC 4.1.1.32). Catalysed by phosphoenolpyruvate carboxykinase (GTP): pckG.
  L-Glutamate <=> L-Glutamine. 2 L-Glutamate + NADP+ <=> L-Glutamine + 2-Oxoglutarate + NADPH + H+ (R00114, EC 1.4.1.13). Catalysed by glutamate synthase (NADPH) large chain: gltB2; glutamate synthase (NADPH) small chain: gltB1.
  2-Oxoglutarate <=> Succinyl-CoA. 2-Oxoglutarate + CoA + NAD+ <=> Succinyl-CoA + CO2 + NADH + H+ (R08549, EC 1.2.1.105). Catalysed by dihydrolipoyl dehydrogenase: lpd; multifunctional 2-oxoglutarate metabolism enzyme: odhA (CBOVI_03795).
  L-Glutamate <=> L-Glutamyl-tRNA(Glu). tRNA(Glu) + L-Glutamate + ATP <=> L-Glutamyl-tRNA(Glu) + Diphosphate + AMP (R05578, EC 6.1.1.17). Catalysed by glutamyl-tRNA synthetase: gltX1 (CBOVI_01005), gltX2 (CBOVI_04255).
  L-Glutamyl-tRNA(Glu) <=> (S)-4-Amino-5-oxopentanoate. L-Glutamyl-tRNA(Glu) + NADPH + H+ <=> (S)-4-Amino-5-oxopentanoate + tRNA(Glu) + NADP+ (R04109, EC 1.2.1.70). Catalysed by glutamyl-tRNA reductase: hemA (CBOVI_01530).
  (S)-4-Amino-5-oxopentanoate <=> 5-Aminolevulinate. 5-Aminolevulinate <=> (S)-4-Amino-5-oxopentanoate (R02272, EC 5.4.3.8). Catalysed by glutamate-1-semialdehyde 2,1-aminomutase: hemL2 (CBOVI_01570).
  5-Aminolevulinate <=> Porphobilinogen. 2 5-Aminolevulinate <=> Porphobilinogen + 2 H2O (R00036, EC 4.2.1.24). Catalysed by porphobilinogen synthase: hemB (CBOVI_01545).
  Porphobilinogen <=> Hydroxymethylbilane. 4 Porphobilinogen + H2O <=> Hydroxymethylbilane + 4 Ammonia (R00084, EC 2.5.1.61). Catalysed by hydroxymethylbilane synthase: hemC (CBOVI_01535).
  Hydroxymethylbilane <=> Uroporphyrinogen III. Hydroxymethylbilane <=> Uroporphyrinogen III + H2O (R03165, EC 4.2.1.75). Catalysed by uroporphyrinogen III methyltransferase / synthase: nasF (CBOVI_01540).
  Uroporphyrinogen III <=> Precorrin 2. 2 S-Adenosyl-L-methionine + Uroporphyrinogen III <=> 2 S-Adenosyl-L-homocysteine + Precorrin 2 (R03194, EC 2.1.1.107). Catalysed by uroporphyrin-III C-methyltransferase: cysG (CBOVI_04610); uroporphyrinogen III methyltransferase / synthase: nasF.
  Isocitrate <=> Glyoxylate. Isocitrate <=> Succinate + Glyoxylate (R00479, EC 4.1.3.1). Catalysed by isocitrate/methylisocitrate lyase: aceA.
  3-Phospho-D-glycerate <=> 3-Phosphonooxypyruvate. 3-Phospho-D-glycerate + NAD+ <=> 3-Phosphonooxypyruvate + NADH + H+ (R01513, EC 1.1.1.95). Catalysed by D-3-phosphoglycerate dehydrogenase / 2-oxoglutarate reductase: serA (CBOVI_04200).
  D-Fructose 6-phosphate <=> D-Fructose 1,6-bisphosphate. Diphosphate + D-Fructose 6-phosphate <=> Orthophosphate + D-Fructose 1,6-bisphosphate (R00764, EC 2.7.1.90). Catalysed by ATP-dependent phosphofructokinase / diphosphate-dependent phosphofructokinase: pfkA.
  D-Ribose 5-phosphate <=> 5-Phospho-alpha-D-ribose 1-diphosphate. ATP + D-Ribose 5-phosphate <=> AMP + 5-Phospho-alpha-D-ribose 1-diphosphate (R01049, EC 2.7.6.1). Catalysed by ribose-phosphate pyrophosphokinase: prs (CBOVI_03330).
  L-Serine <=> O-Acetyl-L-serine. L-Serine + Acetyl-CoA <=> O-Acetyl-L-serine + CoA (R00586, EC 2.3.1.30). Catalysed by serine O-acetyltransferase: cysE (CBOVI_08410).
  Hydrogen sulfide + O-Acetyl-L-serine <=> Acetate + L-Cysteine. O-Acetyl-L-serine + Hydrogen sulfide <=> L-Cysteine + Acetate (R00897, EC 2.5.1.47). Catalysed by cysteine synthase: cysK (CBOVI_08405).
  L-Serine <=> 5,10-Methylenetetrahydromethanopterin. L-Serine + 5,6,7,8-Tetrahydromethanopterin <=> 5,10-Methylenetetrahydromethanopterin + Glycine + H2O (R09099, EC 2.1.2.1). Catalysed by glycine hydroxymethyltransferase: glyA1.
  2-Phospho-D-glycerate <=> 3-Phospho-D-glycerate (R01518, EC 5.4.2.11). Catalysed by 2,3-bisphosphoglycerate-dependent phosphoglycerate mutase: gpmA (CBOVI_01475).
  alpha-D-Glucose 6-phosphate <=> beta-D-Fructose 6-phosphate (R02740, EC 5.3.1.9). Catalysed by glucose-6-phosphate isomerase: pgi.
  Phenol <=> Catechol. Phenol + Oxygen + NADPH + H+ <=> Catechol + NADP+ + H2O (R00815, EC 1.14.13.7). Catalysed by phenol 2-monooxygenase (NADPH): pcpB (CBOVI_08900).
  3-Cresol <=> 2,3-Dihydroxytoluene. 3-Cresol + Oxygen + NADPH + H+ <=> 2,3-Dihydroxytoluene + NADP+ + H2O (R03566, EC 1.14.13.7). Catalysed by phenol 2-monooxygenase (NADPH): pcpB.
  L-Aspartate 4-semialdehyde <=> (2S,4S)-4-Hydroxy-2,3,4,5-tetrahydrodipicolinate. L-Aspartate 4-semialdehyde + Pyruvate <=> (2S,4S)-4-Hydroxy-2,3,4,5-tetrahydrodipicolinate + H2O (R10147, EC 4.3.3.7). Catalysed by 4-hydroxy-tetrahydrodipicolinate synthase: dapA (CBOVI_04705).
  2-Oxohept-3-enedioate <=> 2,4-Dihydroxyhept-2-enedioate. 2-Oxohept-3-enedioate + H2O <=> 2,4-Dihydroxyhept-2-enedioate (R04132, EC 4.2.1.-). Catalysed by 2-oxo-hept-3-ene-1,7-dioate hydratase: tesE (CBOVI_08930).
  Pimeloyl-CoA <=> 6-Carboxyhex-2-enoyl-CoA. Pimeloyl-CoA + NAD+ <=> 6-Carboxyhex-2-enoyl-CoA + NADH + H+ (R05311, EC 1.3.1.62). Catalysed by pimeloyl-CoA dehydrogenase large subunit: mmgC (CBOVI_00345).
  3-Hydroxypimeloyl-CoA <=> 3-Oxopimeloyl-CoA. 3-Hydroxypimeloyl-CoA + NAD+ <=> 3-Oxopimeloyl-CoA + NADH + H+ (R05305, EC 1.1.1.35). Catalysed by 3-hydroxyacyl-CoA dehydrogenase / enoyl-CoA hydratase / 3-hydroxybutyryl-CoA epimerase: fadJ.
  Urea <=> HCO3- + Ammonia. Urea + 2 H2O <=> HCO3- + 2 Ammonia (R13420, EC 3.5.1.5). Catalysed by urease subunit alpha: ureC (CBOVI_00880); urease subunit beta: ureB (CBOVI_00875); urease subunit gamma: ureA (CBOVI_00865).
  Ammonia <=> L-Glutamine. ATP + L-Glutamate + Ammonia <=> ADP + Orthophosphate + L-Glutamine (R00253, EC 6.3.1.2). Catalysed by glutamine synthetase: glnA1 (CBOVI_06880), glnA2 (CBOVI_06950).
  3'-Phosphoadenylyl sulfate <=> Adenylyl sulfate. 3'-Phosphoadenylyl sulfate + H2O <=> Adenylyl sulfate + Orthophosphate (R00508, EC 3.1.3.7). Catalysed by 3'(2'), 5'-bisphosphate nucleotidase: cysQ (CBOVI_08145).
  O-Succinyl-L-homoserine + Hydrogen sulfide <=> L-Homocysteine + Succinate (R01288, EC 2.5.1.48). Catalysed by cystathionine gamma-synthase: metB (CBOVI_00600).
  Thiosulfate <=> Sulfite. Thiosulfate + Cyanide ion <=> Sulfite + Thiocyanate (R01931, EC 2.8.1.1). Catalysed by thiosulfate/3-mercaptopyruvate sulfurtransferase: sseA1 (CBOVI_02590), sseA2 (CBOVI_09390).
  D-Glucose 1-phosphate <=> UDP-glucose. UTP + D-Glucose 1-phosphate <=> Diphosphate + UDP-glucose (R00289, EC 2.7.7.9). Catalysed by UTP--glucose-1-phosphate uridylyltransferase: gtaB (CBOVI_03130).
  UDP-glucose <=> UDP-glucuronate. UDP-glucose + H2O + 2 NAD+ <=> UDP-glucuronate + 2 NADH + 2 H+ (R00286, EC 1.1.1.22). Catalysed by UDPglucose 6-dehydrogenase: ywqF (CBOVI_09530).
  O-Phospho-L-serine <=> L-Serine. O-Phospho-L-serine + H2O <=> L-Serine + Orthophosphate (R00582, EC 3.1.3.3). Catalysed by phosphoserine phosphatase: serB3 (CBOVI_07900).
  Ethanol <=> Acetaldehyde. Ethanol + NADP+ <=> Acetaldehyde + NADPH + H+ (R00746, EC 1.1.1.2). Catalysed by alcohol dehydrogenase (NADP+): adhC2 (CBOVI_10335).
  D-Fructose 1-phosphate <=> Glycerone phosphate. D-Fructose 1-phosphate <=> Glycerone phosphate + D-Glyceraldehyde (R02568, EC 4.1.2.13). Catalysed by fructose-bisphosphate aldolase, class II: fba.
  alpha-D-Glucose <=> beta-D-Glucose (R01602, EC 5.1.3.3). Catalysed by aldose 1-epimerase: galM (CBOVI_06185).
  beta-D-Glucose <=> beta-D-Glucose 6-phosphate. ATP + beta-D-Glucose <=> ADP + beta-D-Glucose 6-phosphate (R01600, EC 2.7.1.2). Catalysed by glucokinase: glkA (CBOVI_06755).
  beta-D-Glucose <=> beta-D-Glucose 6-phosphate. Polyphosphate + beta-D-Glucose <=> Polyphosphate + beta-D-Glucose 6-phosphate (R02187, EC 2.7.1.63). Catalysed by polyphosphate glucokinase: ppgK (CBOVI_04965).
  alpha-D-Glucose <=> alpha-D-Glucose 6-phosphate. ATP + alpha-D-Glucose <=> ADP + alpha-D-Glucose 6-phosphate (R01786, EC 2.7.1.2). Catalysed by glucokinase: glkA.
  alpha-D-Glucose <=> alpha-D-Glucose 6-phosphate. Polyphosphate + alpha-D-Glucose <=> Polyphosphate + alpha-D-Glucose 6-phosphate (R02189, EC 2.7.1.63). Catalysed by polyphosphate glucokinase: ppgK.
  D-Glucose 1-phosphate <=> alpha-D-Glucose 6-phosphate (R00959, EC 5.4.2.2). Catalysed by phosphoglucomutase: pgm (CBOVI_08005).
  Benzoyl phosphate <=> Benzoate. Benzoyl phosphate + H2O <=> Benzoate + Orthophosphate (R01421, EC 3.6.1.7). Catalysed by acylphosphatase: yccX (CBOVI_04390).
  L-Homoserine <=> O-Phospho-L-homoserine. ATP + L-Homoserine <=> ADP + O-Phospho-L-homoserine (R01771, EC 2.7.1.39). Catalysed by homoserine kinase: thrB (CBOVI_03890).
  O-Phospho-L-homoserine <=> L-Threonine. O-Phospho-L-homoserine + H2O <=> L-Threonine + Orthophosphate (R01466, EC 4.2.3.1). Catalysed by threonine synthase: thrC (CBOVI_03885).
  L-Homoserine <=> L-Aspartate 4-semialdehyde. L-Homoserine + NAD+ <=> L-Aspartate 4-semialdehyde + NADH + H+ (R01773, EC 1.1.1.3). Catalysed by homoserine dehydrogenase: hom (CBOVI_03880).
  L-Homoserine <=> L-Aspartate 4-semialdehyde. L-Homoserine + NADP+ <=> L-Aspartate 4-semialdehyde + NADPH + H+ (R01775, EC 1.1.1.3). Catalysed by homoserine dehydrogenase: hom.
  L-Homoserine <=> O-Succinyl-L-homoserine. Succinyl-CoA + L-Homoserine <=> CoA + O-Succinyl-L-homoserine (R01777, EC 2.3.1.46). Catalysed by homoserine O-acetyltransferase/O-succinyltransferase: metX (CBOVI_02420).
  (S)-Lactate <=> Pyruvate. (S)-Lactate + NAD+ <=> Pyruvate + NADH + H+ (R00703, EC 1.1.1.27). Catalysed by L-lactate dehydrogenase: ldhA (CBOVI_09910).
  N-Succinyl-LL-2,6-diaminoheptanedioate <=> LL-2,6-Diaminoheptanedioate. N-Succinyl-LL-2,6-diaminoheptanedioate + H2O <=> Succinate + LL-2,6-Diaminoheptanedioate (R02734, EC 3.5.1.18). Catalysed by succinyl-diaminopimelate desuccinylase: dapE1 (CBOVI_03720).
  LL-2,6-Diaminoheptanedioate <=> meso-2,6-Diaminoheptanedioate (R02735, EC 5.1.1.7). Catalysed by diaminopimelate epimerase: dapF (CBOVI_04820).
  meso-2,6-Diaminoheptanedioate <=> L-Lysine. meso-2,6-Diaminoheptanedioate <=> L-Lysine + CO2 (R00451, EC 4.1.1.20). Catalysed by diaminopimelate decarboxylase: lysA (CBOVI_03875).
  D-Fructose <=> D-Fructose 1-phosphate. Protein N(pi)-phospho-L-histidine + D-Fructose <=> Protein histidine + D-Fructose 1-phosphate (R03232, EC 2.7.1.202). Catalysed by fructose PTS system EIIBC or EIIC component: fruA (CBOVI_02975).
  D-Allose 6-phosphate <=> D-Allulose 6-phosphate (R09030, EC 5.3.1.6). Catalysed by ribose 5-phosphate isomerase B: rpiB.
  (2E)-5-Methylhexa-2,4-dienoyl-CoA <=> 3-Hydroxy-5-methylhex-4-enoyl-CoA. (2E)-5-Methylhexa-2,4-dienoyl-CoA + H2O <=> 3-Hydroxy-5-methylhex-4-enoyl-CoA (R08093, EC 4.2.1.17). Catalysed by enoyl-CoA hydratase: echA8; 3-hydroxyacyl-CoA dehydrogenase / enoyl-CoA hydratase / 3-hydroxybutyryl-CoA epimerase: fadJ.
  3-Hydroxy-5-methylhex-4-enoyl-CoA <=> 5-Methyl-3-oxo-4-hexenoyl-CoA. 3-Hydroxy-5-methylhex-4-enoyl-CoA + NAD+ <=> 5-Methyl-3-oxo-4-hexenoyl-CoA + NADH + H+ (R08094, EC 1.1.1.35). Catalysed by 3-hydroxyacyl-CoA dehydrogenase / enoyl-CoA hydratase / 3-hydroxybutyryl-CoA epimerase: fadJ.
  O-Phospho-L-serine <=> 3-Phosphonooxypyruvate. O-Phospho-L-serine + 2-Oxoglutarate <=> 3-Phosphonooxypyruvate + L-Glutamate (R04173, EC 2.6.1.52). Catalysed by phosphoserine aminotransferase: serC (CBOVI_08285).
  2,3,4,5-Tetrahydrodipicolinate <=> (2S,4S)-4-Hydroxy-2,3,4,5-tetrahydrodipicolinate. 2,3,4,5-Tetrahydrodipicolinate + NAD+ + H2O <=> (2S,4S)-4-Hydroxy-2,3,4,5-tetrahydrodipicolinate + NADH + H+ (R04198, EC 1.17.1.8). Catalysed by 4-hydroxy-tetrahydrodipicolinate reductase: dapB (CBOVI_04695).
  2,3,4,5-Tetrahydrodipicolinate <=> (2S,4S)-4-Hydroxy-2,3,4,5-tetrahydrodipicolinate. 2,3,4,5-Tetrahydrodipicolinate + NADP+ + H2O <=> (2S,4S)-4-Hydroxy-2,3,4,5-tetrahydrodipicolinate + NADPH + H+ (R04199, EC 1.17.1.8). Catalysed by 4-hydroxy-tetrahydrodipicolinate reductase: dapB.
  2,3,4,5-Tetrahydrodipicolinate <=> N-Succinyl-2-L-amino-6-oxoheptanedioate. Succinyl-CoA + 2,3,4,5-Tetrahydrodipicolinate + H2O <=> CoA + N-Succinyl-2-L-amino-6-oxoheptanedioate (R04365, EC 2.3.1.117). Catalysed by 2,3,4,5-tetrahydropyridine-2,6-dicarboxylate N-succinyltransferase: dapD (CBOVI_03710).
  N-Succinyl-LL-2,6-diaminoheptanedioate <=> N-Succinyl-2-L-amino-6-oxoheptanedioate. N-Succinyl-LL-2,6-diaminoheptanedioate + 2-Oxoglutarate <=> N-Succinyl-2-L-amino-6-oxoheptanedioate + L-Glutamate (R04475, EC 2.6.1.17). Catalysed by N-succinyldiaminopimelate aminotransferase: dapC (CBOVI_08360).
  Parathion <=> Paraoxon. Parathion + [Reduced NADPH---hemoprotein reductase] + Oxygen <=> Paraoxon + [Oxidized NADPH---hemoprotein reductase] + Sulfur + H2O (R05259, EC 1.14.14.1). Catalysed by cytochrome P450 / NADPH-cytochrome P450 reductase: CBOVI_09165.
  (R)-Lactate <=> Methylglyoxal. (R)-Lactate <=> Methylglyoxal + H2O (R09796, EC 4.2.1.130). Catalysed by D-lactate dehydratase / protein deglycase: hchA (CBOVI_09650).
  Methanesulfonic acid <=> Sulfite. Methanesulfonic acid + Reduced FMN + Oxygen <=> FMN + Sulfite + H2O + Formaldehyde (R10206, EC 1.14.14.34, 1.14.14.5). Catalysed by FMN reductase: CBOVI_08255.
  2-Aminoethylphosphonate <=> Phosphonoacetaldehyde. 2-Aminoethylphosphonate + Oxygen + H2O <=> Phosphonoacetaldehyde + Ammonia + Hydrogen peroxide (R13389, EC 1.5.3.27). Catalysed by 2-(methylaminoethyl)phosphonate oxidase: CBOVI_10225.

[Modules complete in this genome]
  Pentose phosphate pathway (Pentose phosphate cycle) (M00004)
  Pentose phosphate pathway, oxidative phase, glucose-6P => ribulose-5P (M00006)
  Pentose phosphate pathway, non-oxidative phase, fructose-6P => ribose-5P (M00007)
  Phosphate acetyltransferase-acetate kinase pathway, acetyl-CoA => acetate (M00579)
  CAM (Crassulacean acid metabolism), dark (M00168)

[Related pathways]
  Glycolysis / Gluconeogenesis; Citrate cycle (TCA cycle); Pentose phosphate pathway; Fructose and mannose metabolism; Purine metabolism; Glycine, serine and threonine metabolism; Lysine biosynthesis; Lysine degradation; Tyrosine metabolism; Phenylalanine metabolism; Benzoate degradation; Inositol phosphate metabolism; Pyruvate metabolism; Aminobenzoate degradation; Glyoxylate and dicarboxylate metabolism; Methane metabolism; Carbon fixation by Calvin cycle; Other carbon fixation pathways; Vitamin B6 metabolism; Nicotinate and nicotinamide metabolism; Pinene, camphor and geraniol degradation; Nitrogen metabolism; Sulfur metabolism; Caprolactam degradation
